Cardiolipin Biosynthesis CL(a-13:0/i-19:0/i-22:0/i-12:0)[rac] (SMP0524317)

Organism: Mus musculus
Category: Metabolite Pathway / Metabolic

Summary
Cardiolipin (CL) is an important component of the inner mitochondrial membrane where it constitutes about 20% of the total lipid composition. It is essential for the optimal function of numerous enzymes that are involved in mitochondrial energy metabolism (Wikipedia). Cardiolipin biosynthesis occurs mainly in the mitochondria, but there also exists an alternative synthesis route for CDP-diacylglycerol that takes place in the endoplasmic reticulum. This second route may supplement this pathway. All membrane-localized enzymes are coloured dark green in the image. First, dihydroxyacetone phosphate (or glycerone phosphate) from glycolysis is used by the cytosolic enzyme glycerol-3-phosphate dehydrogenase [NAD(+)] to synthesize sn-glycerol 3-phosphate. Second, the mitochondrial outer membrane enzyme glycerol-3-phosphate acyltransferase esterifies an acyl-group to the sn-1 position of sn-glycerol 3-phosphate to form 1-acyl-sn-glycerol 3-phosphate (lysophosphatidic acid or LPA). Third, the enzyme 1-acyl-sn-glycerol-3-phosphate acyltransferase converts LPA into phosphatidic acid (PA or 1,2-diacyl-sn-glycerol 3-phosphate) by esterifying an acyl-group to the sn-2 position of the glycerol backbone. PA is then transferred to the inner mitochondrial membrane to continue cardiolipin synthesis. Fourth, magnesium-dependent phosphatidate cytidylyltransferase catalyzes the conversion of PA into CDP-diacylglycerol. Fifth, CDP-diacylglycerol--glycerol-3-phosphate 3-phosphatidyltransferase synthesizes phosphatidylglycerophosphate (PGP). Sixth, phosphatidylglycerophosphatase and protein-tyrosine phosphatase dephosphorylates PGP to form phosphatidylglycerol (PG). Last, cardiolipin synthase catalyzes the synthesis of cardiolipin by transferring a phosphatidyl group from a second CDP-diacylglycerol to PG. It requires a divalent metal cation cofactor.

Genes in the diagram
Gpd1, Gpam, Agpat5, Cds2, Pgs1, Ptpmt1, Crls1

Metabolites
NAD; NADH

References
PMID 3027100, PMID 3755721, PMID 3015943, PMID 1721057, PMID 16682971, PMID 16141072